# Cardiolipin Biosynthesis CL(15:0/a-15:0/i-16:0/i-19:0) (SMP0222540)

Organism: Homo sapiens
Category: Metabolite Pathway / Metabolic

## Reactions among these elements
1. Dihydroxyacetone phosphate + NADH => Glycerol 3-phosphate + NAD; catalysed by Glycerol-3-phosphate dehydrogenase [NAD(+)], cytoplasmic (GPD1)
2. CDP-DG(15:0/15:0) + Glycerol 3-phosphate => PGP(15:0/15:0) + Cytidine monophosphate; catalysed by CDP-diacylglycerol--glycerol-3-phosphate 3-phosphatidyltransferase, mitochondrial

## Proteins
Glycerol-3-phosphate dehydrogenase [NAD(+)], cytoplasmic (GPD1, P21695); 1-Acyl-sn-glycerol-3-phosphate acyltransferase epsilon (AGPAT5, Q9NUQ2); Phosphatidate cytidylyltransferase 2 (CDS2, O95674); CDP-diacylglycerol--glycerol-3-phosphate 3-phosphatidyltransferase, mitochondrial (PGS1, Q32NB8); Phosphatidylglycerophosphatase and protein-tyrosine phosphatase 1 (PTPMT1, Q8WUK0); Cardiolipin synthase (CRLS1, Q9UJA2); Glycerol-3-phosphate acyltransferase

## Genes in the diagram
GPAM

## Metabolites
CDP-DG(15:0/15:0); Coenzyme A; Cytidine monophosphate; Cytidine triphosphate; Dihydroxyacetone phosphate; Glycerol 3-phosphate; Hydrogen Ion; LysoPA(15:0/0:0); NAD; NADH; Oleoyl-CoA; PA(15:0/15:0); PG(16:0/16:0); PGP(15:0/15:0); Phosphate; Pyrophosphate; Tetradecanoyl-CoA ; Water

## Description
Cardiolipin (CL) is an important component of the inner mitochondrial membrane where it constitutes about 20% of the total lipid composition. It is essential for the optimal function of numerous enzymes that are involved in mitochondrial energy metabolism (Wikipedia). Cardiolipin biosynthesis occurs mainly in the mitochondria, but there also exists an alternative synthesis route for CDP-diacylglycerol that takes place in the endoplasmic reticulum. This second route may supplement this pathway. All membrane-localized enzymes are coloured dark green in the image. First, dihydroxyacetone phosphate (or glycerone phosphate) from glycolysis is used by the cytosolic enzyme glycerol-3-phosphate dehydrogenase [NAD(+)] to synthesize sn-glycerol 3-phosphate. Second, the mitochondrial outer membrane enzyme glycerol-3-phosphate acyltransferase esterifies an acyl-group to the sn-1 position of sn-glycerol 3-phosphate to form 1-acyl-sn-glycerol 3-phosphate (lysophosphatidic acid or LPA). Third, the enzyme 1-acyl-sn-glycerol-3-phosphate acyltransferase converts LPA into phosphatidic acid (PA or 1,2-diacyl-sn-glycerol 3-phosphate) by esterifying an acyl-group to the sn-2 position of the glycerol backbone. PA is then transferred to the inner mitochondrial membrane to continue cardiolipin synthesis. Fourth, magnesium-dependent phosphatidate cytidylyltransferase catalyzes the conversion of PA into CDP-diacylglycerol. Fifth, CDP-diacylglycerol--glycerol-3-phosphate 3-phosphatidyltransferase synthesizes phosphatidylglycerophosphate (PGP). Sixth, phosphatidylglycerophosphatase and protein-tyrosine phosphatase dephosphorylates PGP to form phosphatidylglycerol (PG). Last, cardiolipin synthase catalyzes the synthesis of cardiolipin by transferring a phosphatidyl group from a second CDP-diacylglycerol to PG. It requires a divalent metal cation cofactor.

## References
PMID 16678169, PMID 21173190, PMID 22409430, PMID 16460752, PMID 24549054, PMID 7772607, PMID 14702039, PMID 17974005